Aminoacyl-tRNA biosynthesis - Thermosynechococcus sp. CL-1
KEGG pathway thec00970
Organism: Thermosynechococcus sp. CL-1 (Prokaryotes > Bacteria > Cyanobacteriota > Thermosynechococcus)
The steps and any description are KEGG's general ones. This genome's genes are matched to them by orthology.
Only part of this genome's gene assignments is listed here.
Class: Genetic Information Processing > Translation

Reactions
- L-Alanine => L-Alanyl-tRNA. ATP + L-Alanine + tRNA(Ala) <=> AMP + Diphosphate + L-Alanyl-tRNA (R03038, EC 6.1.1.7). Catalysed by alanyl-tRNA synthetase: alaS (FFX45_05415).
- L-Arginine => L-Arginyl-tRNA(Arg). ATP + L-Arginine + tRNA(Arg) <=> AMP + Diphosphate + L-Arginyl-tRNA(Arg) (R03646, EC 6.1.1.19). Catalysed by arginyl-tRNA synthetase: argS (FFX45_01880).
- L-Asparagine => L-Asparaginyl-tRNA(Asn). ATP + L-Asparagine + tRNA(Asn) <=> AMP + Diphosphate + L-Asparaginyl-tRNA(Asn) (R03648, EC 6.1.1.22). Catalysed by asparaginyl-tRNA synthetase: asnS (FFX45_06330).
- L-Asparaginyl-tRNA(Asn) => L-Aspartyl-tRNA(Asn). L-Asparaginyl-tRNA(Asn) + L-Glutamate + Orthophosphate + ADP <=> L-Aspartyl-tRNA(Asn) + L-Glutamine + ATP + H2O (R04212, EC 6.3.5.6). Catalysed by aspartyl-tRNA(Asn)/glutamyl-tRNA(Gln) amidotransferase subunit A: gatA (FFX45_00110); aspartyl-tRNA(Asn)/glutamyl-tRNA(Gln) amidotransferase subunit B: gatB (FFX45_09350); aspartyl-tRNA(Asn)/glutamyl-tRNA(Gln) amidotransferase subunit C: gatC (FFX45_08035).
- Glutaminyl-tRNA => L-Glutamyl-tRNA(Gln). Glutaminyl-tRNA + L-Glutamate + Orthophosphate + ADP <=> L-Glutamyl-tRNA(Gln) + L-Glutamine + ATP + H2O (R03905, EC 6.3.5.7). Catalysed by aspartyl-tRNA(Asn)/glutamyl-tRNA(Gln) amidotransferase subunit A: gatA; aspartyl-tRNA(Asn)/glutamyl-tRNA(Gln) amidotransferase subunit B: gatB; aspartyl-tRNA(Asn)/glutamyl-tRNA(Gln) amidotransferase subunit C: gatC.
- Glycine => Glycyl-tRNA(Gly). ATP + Glycine + tRNA(Gly) <=> AMP + Diphosphate + Glycyl-tRNA(Gly) (R03654, EC 6.1.1.14). Catalysed by glycyl-tRNA synthetase alpha chain: glyQ (FFX45_09565).
- L-Isoleucine => L-Isoleucyl-tRNA(Ile). ATP + L-Isoleucine + tRNA(Ile) <=> AMP + Diphosphate + L-Isoleucyl-tRNA(Ile) (R03656, EC 6.1.1.5). Catalysed by isoleucyl-tRNA synthetase: ileS (FFX45_06595).
- L-Leucine => L-Leucyl-tRNA. ATP + L-Leucine + tRNA(Leu) <=> AMP + Diphosphate + L-Leucyl-tRNA (R03657, EC 6.1.1.4). Catalysed by leucyl-tRNA synthetase: leuS (FFX45_05380).
- L-Lysine => L-Lysyl-tRNA. ATP + L-Lysine + tRNA(Lys) <=> AMP + Diphosphate + L-Lysyl-tRNA (R03658, EC 6.1.1.6). Catalysed by lysyl-tRNA synthetase, class II: lysS (FFX45_08780).
- L-Phenylalanine => L-Phenylalanyl-tRNA(Phe). ATP + L-Phenylalanine + tRNA(Phe) <=> AMP + Diphosphate + L-Phenylalanyl-tRNA(Phe) (R03660, EC 6.1.1.20). Catalysed by phenylalanyl-tRNA synthetase alpha chain: pheS (FFX45_10435).
- L-Serine => L-Seryl-tRNA(Ser). ATP + L-Serine + tRNA(Ser) <=> AMP + Diphosphate + L-Seryl-tRNA(Ser) (R03662, EC 6.1.1.11). Catalysed by seryl-tRNA synthetase: serS (FFX45_09960).
- L-Tryptophan => L-Tryptophanyl-tRNA(Trp). ATP + L-Tryptophan + tRNA(Trp) <=> AMP + Diphosphate + L-Tryptophanyl-tRNA(Trp) (R03664, EC 6.1.1.2). Catalysed by tryptophanyl-tRNA synthetase: trpS (FFX45_03245).
- L-Aspartate => L-Aspartyl-tRNA(Asp). tRNA(Asp) + L-Aspartate + ATP <=> L-Aspartyl-tRNA(Asp) + Diphosphate + AMP (R05577, EC 6.1.1.12). Catalysed by aspartyl-tRNA synthetase: aspS (FFX45_12420).
- L-Serine => L-Seryl-tRNA(Sec). ATP + L-Serine + tRNA(Sec) <=> AMP + Diphosphate + L-Seryl-tRNA(Sec) (R08218, EC 6.1.1.11). Catalysed by seryl-tRNA synthetase: serS.

Other genes on the map
- FFX45_10800: tRNA-His [K14226]
